One subsystem of iCS1224 (CarolinSchulte/Rlv3481-lifestyles), a genome-scale metabolic model of an organism or community that the file does not name: 15 reactions and 21 genes.
The model file names no subsystems; reactions are grouped by the subsystem or pathway that their identifiers have in BiGG, VMH, KEGG or MetaCyc, so a group may be only a fragment of its pathway.

1. (S)-1-pyrroline-5-carboxylate:NAD+ oxidoreductase, EC 1.5.1.12
   2 H2O + NAD + 1-Pyrroline-5-carboxylate => NADH + L-Glutamate + H+  (cytosol_0)
   Genes: RL_RS35670

2. glutamine synthetase, EC 6.3.1.2
   ATP + NH3 + L-Glutamate => ADP + Phosphate + L-Glutamine + H+  (cytosol_0)
   Genes: RL_RS18280
   Note: Gene required for growth in minimal media

3. L-Glutamine amidohydrolase, EC 3.5.1.2
   H2O + L-Glutamine => NH3 + L-Glutamate  (cytosol_0)
   Genes: RL_RS13545

4. glutamate synthase (NADPH) (GOGAT), EC 1.4.1.13
   NADPH + 2-Oxoglutarate + L-Glutamine + H+ => NADP + 2 L-Glutamate  (cytosol_0)
   Genes: RL_RS21075 and RL_RS21080
   Note: Genes required for growth on minimal media

5. glucosamine--fructose-6-phosphate aminotransferase, EC 2.6.1.16
   L-Glutamine + D-fructose-6-phosphate => L-Glutamate + D-Glucosamine phosphate  (cytosol_0)
   Genes: RL_RS12290
   Note: Gene required for growth on minimal media

6. asparagine synthase (protein), EC 6.3.5.4
   H2O + ATP + L-Aspartate + L-Glutamine => PPi + AMP + L-Glutamate + H+ + L-Asparagine  (cytosol_0)
   Genes: RL_RS10770 and RL_RS10775 and RL_RS10805
   Note: Genes required for growth on minimal media

7. (S)-1-pyrroline-5-carboxylate:NADP+ oxidoreductase, EC 1.5.1.12
   2 H2O + NADP + 1-Pyrroline-5-carboxylate => NADPH + L-Glutamate + H+  (cytosol_0)
   Genes: RL_RS35670

8. GABA-oxoglutarate aminotransferase, EC 2.6.1.19
   2-Oxoglutarate + GABA => L-Glutamate + 4-Oxobutanoate  (cytosol_0)
   Genes: RL_RS00545

9. succinate semialdehyde dehydrogenase, EC 1.2.1.16
   H2O + NADP + 4-Oxobutanoate => NADPH + Succinate + 2 H+  (cytosol_0)
   Genes: RL_RS28045 or RL_RS00540 or RL_RS28660

10. asparaginase, EC 3.5.1.1
   H2O + L-Asparagine => NH3 + L-Aspartate  (cytosol_0)
   Genes: RL_RS06675

11. argininosuccinate synthase, EC 6.3.4.5
   ATP + L-Aspartate + Citrulline => PPi + AMP + H+ + L-Argininosuccinate  (cytosol_0)
   Genes: RL_RS15440 or RL_RS23260
   Note: Genes non-essential in minimal media

12. argininosuccinate lyase, EC 4.3.2.1
   L-Argininosuccinate <=> L-Arginine + Fumarate  (cytosol_0)
   Genes: RL_RS22295
   Note: Gene required for growth in complete media

13. L-alanine dehydrogenase, EC 1.4.1.1
   NADH + NH3 + Pyruvate + H+ => H2O + NAD + L-Alanine  (cytosol_0)
   Genes: RL_RS10215

14. L-Alanine:glyoxylate aminotransferase, EC 2.6.1.44
   L-Alanine + Glyoxalate <=> Pyruvate + Glycine  (cytosol_0)
   Genes: RL_RS01220

15. omega amino acid-pyruvate aminotransferase, EC 2.6.1.96
   Pyruvate + GABA => L-Alanine + 4-Oxobutanoate  (cytosol_0)
   Genes: RL_RS35010 or RL_RS18215

Genes: RL_RS10215, RL_RS35670, RL_RS22295, RL_RS15440, RL_RS23260, RL_RS28045, RL_RS00540, RL_RS28660, RL_RS00545, RL_RS35010, RL_RS18215, RL_RS13545, RL_RS21075, RL_RS21080, RL_RS18280, RL_RS01220, RL_RS12290, RL_RS06675, RL_RS10770, RL_RS10775, RL_RS10805

Subsystem: Alanine, aspartate and glutamate metabolism